lane122s000600_bin.3.p (franciscozorrilla/soil_auxo): Energy Metabolism
Organism: an organism or community that the file does not name
4 reactions and 7 genes.
The model file names no subsystems; reactions are grouped by the subsystem or pathway that their identifiers have in BiGG, VMH, KEGG or MetaCyc, so a group may be only a fragment of its pathway.

1. Cytochrome-c oxidase (2 protons translocated) periplasm (CYOO2pp), EC 1.9.3.1
   2 Ferrocytochrome C [cytosol] + 4 H+ [cytosol] + 0.5 O2 [cytosol] -> 2 Ferricytochrome c [cytosol] + H2O [cytosol] + 2 H+ [periplasm]
   Genes: NODE_297_length_3376_cov_1_903607_3 and NODE_297_length_3376_cov_1_903607_5

2. Menaquinone cytochrome oxidoreductase (periplasmic) 3 proton translocated / 2e- (CYTMQOR3pp)
   2 Ferricytochrome c [cytosol] + H+ [cytosol] + Menaquinol 8 [cytosol] -> 2 Ferrocytochrome C [cytosol] + 3 H+ [periplasm] + Menaquinone 8 [cytosol]
   Genes: NODE_75_length_7342_cov_2_156779_5 and NODE_75_length_7342_cov_2_156779_6

3. Menaquinone:FAD oxidoreductase (FADMQOR)
   Flavin adenine dinucleotide reduced + Menaquinone 8 -> Flavin adenine dinucleotide oxidized + Menaquinol 8  (cytosol)
   Genes: NODE_223_length_4193_cov_1_934888_1 or NODE_223_length_4193_cov_1_934888_2

4. Hydrogenase (menaquinone8: 2 protons) (HYD2)
   Hydrogen [cytosol] + 2 H+ [cytosol] + Menaquinone 8 [cytosol] -> 2 H+ [extracellular space] + Menaquinol 8 [cytosol]
   Genes: NODE_175_length_5023_cov_1_722604_4